Steroid metabolism in Escherichia coli KTE25
Subsystem of AGORA2 Escherichia coli KTE25, a genome-scale metabolic model of Escherichia coli KTE25, version 2.01. It holds 3 reactions and 5 genes.

- 25(S)-trihydroxycoprostanoyl-CoA + NAD+ <=> 3a,7a-Dihydroxy-5b-24-oxocholestanoyl-CoA + H+ + NADH in the cytosol. 3alpha,7alpha,24-trihydroxy-5beta-cholestanoyl-CoA oxidoreductase (NAD), encoded by WEI_RS08035 or WEI_RS00055.
- 11-deoxycorticosterone <=> 20-Hydroxy-3-oxopregn-4-en-21-al in the cytosol. 11-Deoxycorticosterone ketol-isomerase, encoded by WP_000724161.1 or WEI_RS05520.
- 3beta-hydroxyandrost-5-en-17-one 3-sulfate(1-) + H2O => 3beta-hydroxyandrost-5-en-17-one + H+ + sulfate in the cytosol. Steryl-Sulfatase (EC 3.1.6.2), encoded by WEI_RS00955.